De Novo Triacylglycerol Biosynthesis TG(18:1(11Z)/24:0/22:6(4Z,7Z,10Z,13Z,16Z,19Z)) (SMP0021779, PW022654)

Organism: Homo sapiens
Category: Metabolic

Summary:
A triglyceride (TG, triacylglycerol, TAG, or triacylglyceride) is an ester derived from glycerol and three fatty acids. Triglycerides are the main constituents of body fat in humans and other animals, as well as vegetable fat. They are also present in the blood to enable the bidirectional transference of adipose fat and blood glucose from the liver, and are a major component of human skin oils. (Wikipedia) De novo biosynthesis of triglycerides is also known as the phosphatidic acid pathway, and it is mainly associated with the liver and adipose tissue. All membrane-localized enzymes are coloured dark green in the image. First, dihydroxyacetone phosphate (or glycerone phosphate) from glycolysis is used by the cytosolic enzyme glycerol-3-phosphate dehydrogenase [NAD(+)] to synthesize sn-glycerol 3-phosphate. Second, the mitochondrial outer membrane enzyme glycerol-3-phosphate acyltransferase esterifies an acyl-group to the sn-1 position of sn-glycerol 3-phosphate to form 1-acyl-sn-glycerol 3-phosphate (lysophosphatidic acid or LPA). The next three steps are localized to the endoplasmic reticulum membrane. The enzyme 1-acyl-sn-glycerol-3-phosphate acyltransferase converts LPA into phosphatidic acid (1,2-diacyl-sn-glycerol 3-phosphate) by esterifying an acyl-group to the sn-2 position of the glycerol backbone. Next, magnesium-dependent phosphatidate phosphatase catalyzes the conversion of phosphatidic acid into diacylglycerol. Last, the enzyme diacylglycerol O-acyltransferase synthesizes triacylglycerol from diacylglycerol and a fatty acyl-CoA.

Steps:
1. NADH + Dihydroxyacetone phosphate + Hydrogen Ion => NAD + Glycerol 3-phosphate; catalyst: Glycerol-3-phosphate dehydrogenase [NAD(+)], cytoplasmic (GPD1)
2. Glycerol 3-phosphate + cis-Vaccenoyl-CoA => Coenzyme A + LPA(18:1(11Z)/0:0); catalyst: Glycerol-3-phosphate acyltransferase 1, mitochondrial (GPAM)
3. Tetracosanoyl-CoA + LPA(18:1(11Z)/0:0) => Coenzyme A + PA(18:1(11Z)/24:0); catalyst: 1-acyl-sn-glycerol-3-phosphate acyltransferase alpha (AGPAT1)
4. Water + PA(18:1(11Z)/24:0) => DG(18:1(11Z)/24:0/0:0) + Phosphate; catalyst: Phosphatidate phosphatase LPIN1 (LPIN1)
5. Docosahexaenoyl-CoA + DG(18:1(11Z)/24:0/0:0) => Coenzyme A + TG(18:1(11Z)/24:0/22:6(4Z,7Z,10Z,13Z,16Z,19Z)); catalyst: Diacylglycerol O-acyltransferase 1 (DGAT1)

Linked pathways:
Glycolysis via Dihydroxyacetone phosphate

Proteins:
Glycerol-3-phosphate acyltransferase 1, mitochondrial (GPAM, Q9HCL2); Glycerol-3-phosphate dehydrogenase [NAD(+)], cytoplasmic (GPD1, P21695); 1-acyl-sn-glycerol-3-phosphate acyltransferase alpha (AGPAT1, Q99943); Diacylglycerol O-acyltransferase 1 (DGAT1, O75907); Phosphatidate phosphatase LPIN1 (LPIN1, Q14693)

Metabolites:
Coenzyme A; DG(18:1(11Z)/24:0/0:0); Dihydroxyacetone phosphate; Docosahexaenoyl-CoA; Glycerol 3-phosphate; Hydrogen Ion; LPA(18:1(11Z)/0:0); NAD; NADH; PA(18:1(11Z)/24:0); Phosphate; TG(18:1(11Z)/24:0/22:6(4Z,7Z,10Z,13Z,16Z,19Z)); Tetracosanoyl-CoA; Water; cis-Vaccenoyl-CoA

References:
PMID 18238778, PMID 21873652, PMID 16214399, PMID 8944226, PMID 24549054, PMID 7772607, PMID 14702039, PMID 17974005